One subsystem of SRR9205634.asm1 (Gibbons-Lab/2021_microbiome_course_data), a genome-scale metabolic model of an organism or community that the file does not name: 17 reactions and 12 genes.
The model file names no subsystems; reactions are grouped by the subsystem or pathway that their identifiers have in BiGG, VMH, KEGG or MetaCyc, so a group may be only a fragment of its pathway.

reaction | equation | compartment | EC | gene rule | PMID
AAAN | Acetaldehyde + Acetyl-CoA + H+ + NADH <-> S-acetoin + CoA + NAD+ | cytosol | - | k141_33_129 | -
Alcohol dehydrogenase (butanol) NADP depnedent | Butanol + NADP+ -> Butanal + H+ + NADPH | cytosol | 1.1.1.-, 1.1.1.1, 1.1.1.188, 1.1.1.2, 1.1.1.21 | k141_46_74 | -
Butanol synthase | Butanal + H+ + NADH <-> 1-Butanol + NAD+ | cytosol | 1.1.1.- | k141_15_87 or k141_23_117 or k141_23_238 or k141_46_74 | -
Butanol synthase (NADPH) | Butanal + H+ + NADPH -> 1-Butanol + NADP+ | cytosol | 1.1.1.-, 1.1.1.1, 1.1.1.188, 1.1.1.2, 1.1.1.21 | k141_15_87 or k141_46_74 | -
3-HYDROXYBUTYRATE-DEHYDROGENASE-RXN | (R)-3-Hydroxybutanoate + NAD+ <-> Acetoacetate + H+ + NADH | cytosol | 1.1.1.30 | k141_23_238 or k141_46_264 | -
Butyrate kinase | ATP + Butyrate (n-C4:0) <-> ADP + Butanoyl phosphate | cytosol | 2.7.2.7 | k141_8_59 | -
Phosphate butyryltransferase | Butanoyl-CoA + Phosphate <-> Butanoyl phosphate + CoA | cytosol | 2.3.1.19 | k141_8_60 | -
HCO3 equilibration reaction | CO2 + H2O <-> H+ + Bicarbonate | cytosol | 4.2.1.1 | k141_45_62 (can also be spontaneous) | -
SSAH | 2 H+ + NADH + Succinic semialdehyde <-> 4-hydroxybutyrate + NAD+ | cytosol | - | - | -
A4HBCT | Acetyl-CoA + 4-hydroxybutyrate -> 4-Hydroxybutanoyl-CoA + Acetate + H+ | cytosol | - | k141_29_4 | -
4-hydroxybutanoyl-CoA dehydratase | 4-Hydroxybutanoyl-CoA -> H2O + Vinylacetyl-CoA | cytosol | - | - | -
T2ECR | Crotonoyl-CoA + H+ + NADPH -> Butanoyl-CoA + NADP+ | cytosol | - | k141_23_154 | -
BNOCA | Butanoyl-CoA + H+ + NADPH -> Butanal + CoA + NADP+ | cytosol | - | k141_15_87 or k141_46_74 | -
Butyryl-coA reductase (NADH) | Butanoyl-CoA + H+ + NADH -> Butanal + CoA + NAD+ | cytosol | 1.2.1.10, 1.2.1.57, 1.2.1.87 | k141_15_87 or k141_46_74 | -
Acetoin dehydrogenase | R Acetoin + NAD+ -> Diacetyl + H+ + NADH | cytosol | 1.1.1.303 | - | -
ACTD_1 | Diacetyl + NADH + H+ -> R Acetoin + NAD+ | cytosol | - | k141_24_57 | -
SAOR | Diacetyl + NADH + H+ -> S-acetoin + NAD+ | cytosol | - | k141_24_57 | -

Subsystem: Butanoate metabolism